GCA_900106755.1 (dienerlab/2026_strain_course): 2-deoxy-D-ribose degradation I
Organism: an organism or community that the file does not name
4 reactions and 1 gene.

1. butanal:NAD+ oxidoreductase (CoA-acylating), EC 1.2.1.10
   NAD + CoA + Butanal <-> H+ + NADH + Butyryl-CoA  (cytosol)
   KEGG R01172; MetaNetX MNXR96320

2. Deoxyribokinase, EC 2.7.1.15
   ATP + Thyminose -> H+ + ADP + deoxyribose-5-phosphate  (cytosol)
   KEGG R02750; MetaNetX MNXR97781

3. 2-deoxy-D-ribose-5-phosphate acetaldehyde-lyase (D-glyceraldehyde-3-phosphate-forming), EC 4.1.2.4
   deoxyribose-5-phosphate <-> Acetaldehyde + Glyceraldehyde3-phosphate  (cytosol)
   Genes: FNNN01000039_1_8
   KEGG R01066; MetaNetX MNXR97787

4. acetaldehyde:NAD+ oxidoreductase (CoA-acetylating), EC 1.2.1.10
   NAD + CoA + Acetaldehyde <-> H+ + NADH + Acetyl-CoA  (cytosol)
   KEGG R00228; MetaNetX MNXR95210